Phospholipid Biosynthesis CL(10:0/16:1(11Z)/16:1(11Z)/22:1(11Z)) (PW756905)

Organism: Escherichia coli
Category: Metabolic

Proteins:
Pyruvate dehydrogenase

Genes in the diagram:
gpsA, plsB, plsC, cdsA, pssA, psd, pgsA, pgpB, pgpA, clsC

Metabolites:
Carbon dioxide; CDP-DG(10:0/16:1(11Z)); Coenzyme A; Cytidine monophosphate; Cytidine triphosphate; Decanoyl-CoA; DG(10:0/16:1(11Z)/0:0); Dihydroxyacetone phosphate; Ethanolamine; Glycerol 3-phosphate; Hydrogen Ion; L-Serine; LysoPA(10:0/0:0); NADP; NADPH; PE(10:0/16:1(11Z)); PG(10:0/16:1(11Z)); PGP(10:0/16:1(11Z)); Phosphate; PS(10:0/16:1(11Z)); Pyrophosphate; Water

Description:
Phospholipids are membrane components in E. coli. The major phospholipids of E. coli are phosphatidylethanolamine, phosphatidylglycerol and cardiolipin. All phospholipids contain sn-glycerol-3-phosphate esterified with fatty acids at the sn-1 and sn-2 positions. The reaction starts from a glycerone phosphate (dihydroxyacetone phosphate) produced in glycolysis. The glycerone phosphate is transformed to a sn-glycerol 3-phosphate (glycerol 3 phosphate) by NADPH driven glycerol-3-phosphate dehydrogenase. Sn-glycerol 3-phosphate is transformed to a 1-acyl-sn-glycerol 3-phosphate(1-oleyl-2-lyso-phosphatidate , 1-palmitoylglycerol 3-phosphate , 1-stearoyl-sn-glycerol 3-phosphate). This can be achieve by a sn-glycerol-3-phosphate 1-0-acyltransferase that interacts either with a long-chain acyl-CoA or with an acyl-[acp]. The 1-acyl-sn-glycerol 3-phosphate is transformed into a 1,2-diacyl-sn-glycerol 3-phosphate through a 1-acylglycerol-3-phosphate O-acyltransferase. This compound is then converted into a CPD-diacylglycerol through a CTP (phosphatidate cytididyltransferase. CPD-diacylglycerol can be transformed either to a L-1-phosphatidylserine or a L-1-phosphatidylglycerol-phosphate through a phosphatidylserine synthase or a phosphatidylglycerophosphate synthase respectively. The L-1-phosphatidylserine transforms into L-1-phosphatidylethanolamine through a phosphatidylserine decarboxylase, o the other hand L-1-phosphatidylglycerol-phosphate gets transformed into a L-1-phosphatidyl-glycerol through a phosphatidylglycerophosphatase. These 2 products combines produce a cardiolipin and a ethanolamine. The L-1 phosphatidyl-glycerol can also interact with cardiolipin synthase resulting in a glycerol and a cardiolipin.

References:
PMID 26443744